Pathway: Metabolic pathways - Brachyspira pilosicoli P43/6/78 (part 5 of 5)
KEGG pathway bpip01100
Organism: Brachyspira pilosicoli P43/6/78 (Prokaryotes > Bacteria > Spirochaetota > Brachyspira)
Projected from a reference pathway through KEGG orthologs, so not all of it need apply to this organism.
Only part of this genome's gene assignments is listed here.

## Further reactions
- Starch <=> Dextrin. Starch <=> Dextrin + Maltose (R02112, EC 3.2.1.133). Catalysed by cyclomaltodextrinase / maltogenic alpha-amylase / neopullulanase: BPP43_00235.
- Cyclomaltodextrin <=> Maltodextrin. Cyclomaltodextrin + H2O <=> Maltodextrin (R03122, EC 3.2.1.54). Catalysed by cyclomaltodextrinase / maltogenic alpha-amylase / neopullulanase: BPP43_00235.
- Maltodextrin <=> Maltose. Maltodextrin + H2O <=> Maltose (R11262, EC 3.2.1.133). Catalysed by cyclomaltodextrinase / maltogenic alpha-amylase / neopullulanase: BPP43_00235.
- Maltose <=> D-Glucose. Amylose + n D-Glucose <=> n Maltose (R05196, EC 2.4.1.25). Catalysed by 4-alpha-glucanotransferase: BPP43_01820.
- Tetrahydrobiopterin <=> 7,8-Dihydrobiopterin. Tetrahydrobiopterin + NADP+ <=> 7,8-Dihydrobiopterin + NADPH + H+ (R11765, EC 1.5.1.3). Catalysed by dihydrofolate reductase: BPP43_04070.
- N-Acetylneuraminate <=> N-Acetyl-D-mannosamine. N-Acetylneuraminate <=> N-Acetyl-D-mannosamine + Pyruvate (R01811, EC 4.1.3.3). Catalysed by N-acetylneuraminate lyase: BPP43_10455.
- Galactosylceramide <=> GM4. Galactosylceramide + N-Acetylneuraminate <=> GM4 + H2O (R04018, EC 3.2.1.18). Catalysed by sialidase-1: BPP43_05040, BPP43_10460.
- Trimethylamine <=> Betaine. Acetyl phosphate + Trimethylamine + Thioredoxin disulfide + H2O <=> Betaine + Orthophosphate + Thioredoxin (R07228, EC 1.21.4.4). Catalysed by glycine/sarcosine/betaine reductase complex component C subunit alpha: BPP43_05895.
- Molybdoenzyme molybdenum cofactor <=> Cytidylyl molybdenum cofactor. Molybdoenzyme molybdenum cofactor + CTP <=> Cytidylyl molybdenum cofactor + Diphosphate (R11582, EC 2.7.7.76). Catalysed by molybdenum cofactor cytidylyltransferase: BPP43_11575.
- Propanoate <=> Propanoyl-CoA. Acetyl-CoA + Propanoate <=> Acetate + Propanoyl-CoA (R00928, EC 2.8.3.1). Catalysed by propionate CoA-transferase: BPP43_11965.
- D-Tagatose 6-phosphate <=> D-Tagatose 1,6-bisphosphate. D-Tagatose 6-phosphate + ATP <=> D-Tagatose 1,6-bisphosphate + ADP (R03236, EC 2.7.1.11). Catalysed by 6-phosphofructokinase 1: BPP43_10595.
- D-Tagatose 6-phosphate <=> D-Tagatose 1,6-bisphosphate. CTP + D-Tagatose 6-phosphate <=> CDP + D-Tagatose 1,6-bisphosphate (R03237, EC 2.7.1.11). Catalysed by 6-phosphofructokinase 1: BPP43_10595.
- D-Tagatose 6-phosphate <=> D-Tagatose 1,6-bisphosphate. UTP + D-Tagatose 6-phosphate <=> UDP + D-Tagatose 1,6-bisphosphate (R03238, EC 2.7.1.11). Catalysed by 6-phosphofructokinase 1: BPP43_10595.
- D-Tagatose 6-phosphate <=> D-Tagatose 1,6-bisphosphate. ITP + D-Tagatose 6-phosphate <=> IDP + D-Tagatose 1,6-bisphosphate (R03239, EC 2.7.1.11). Catalysed by 6-phosphofructokinase 1: BPP43_10595.
- myo-Inositol 4-phosphate <=> myo-Inositol. myo-Inositol 4-phosphate + H2O <=> myo-Inositol + Orthophosphate (R01186, EC 3.1.3.25). Catalysed by myo-inositol-1(or 4)-monophosphatase: BPP43_00530.
- 4-Aminobutyraldehyde <=> 4-Aminobutanoate. 4-Aminobutyraldehyde + NADP+ + H2O <=> 4-Aminobutanoate + NADPH + H+ (R01986, EC 1.2.1.3). Catalysed by aldehyde dehydrogenase (NAD+): BPP43_04050.
- 4-Aminobutyraldehyde <=> 4-Aminobutanoate. 4-Aminobutyraldehyde + NAD+ + H2O <=> 4-Aminobutanoate + NADH + H+ (R02549, EC 1.2.1.3). Catalysed by aldehyde dehydrogenase (NAD+): BPP43_04050.
- 3,4-Dihydroxymandelaldehyde <=> 3,4-Dihydroxyphenylethyleneglycol. 3,4-Dihydroxyphenylethyleneglycol + NAD+ <=> 3,4-Dihydroxymandelaldehyde + NADH + H+ (R04880, EC 1.1.1.1). Catalysed by alcohol dehydrogenase: BPP43_11205; acetaldehyde dehydrogenase / alcohol dehydrogenase: BPP43_06865.
- Lactose <=> alpha-D-Glucose + D-Galactose. Lactose + H2O <=> alpha-D-Glucose + D-Galactose (R01678, EC 3.2.1.23). Catalysed by beta-galactosidase: BPP43_01970.
- Raffinose <=> Sucrose. Raffinose + H2O <=> D-Galactose + Sucrose (R01103, EC 3.2.1.22). Catalysed by alpha-galactosidase: BPP43_01660.
- Raffinose <=> Melibiose. Raffinose + H2O <=> Melibiose + D-Fructose (R02410, EC 3.2.1.26). Catalysed by beta-fructofuranosidase: BPP43_10290.
- Melibiose <=> D-Glucose. Melibiose + H2O <=> D-Galactose + D-Glucose (R01101, EC 3.2.1.22). Catalysed by alpha-galactosidase: BPP43_01660.
- Stachyose <=> D-Gal alpha 1->6D-Gal alpha 1->6D-Glucose. Stachyose + H2O <=> D-Gal alpha 1->6D-Gal alpha 1->6D-Glucose + D-Fructose (R03635, EC 3.2.1.26). Catalysed by beta-fructofuranosidase: BPP43_10290.
- D-Gal alpha 1->6D-Gal alpha 1->6D-Glucose <=> D-Galactose. D-Gal alpha 1->6D-Gal alpha 1->6D-Glucose + H2O <=> D-Galactose + Melibiose (R05549, EC 3.2.1.22). Catalysed by alpha-galactosidase: BPP43_01660.
- Raffinose <=> Stachyose. Stachyose + H2O <=> Raffinose + D-Galactose (R03634, EC 3.2.1.22). Catalysed by alpha-galactosidase: BPP43_01660.
- sn-Glycerol 3-phosphate <=> Glycerone phosphate. sn-Glycerol 3-phosphate + NAD+ <=> Glycerone phosphate + NADH + H+ (R00842, EC 1.1.1.94). Catalysed by glycerol-3-phosphate dehydrogenase (NAD(P)+): BPP43_01345.
- sn-Glycerol 3-phosphate <=> Glycerone phosphate. sn-Glycerol 3-phosphate + NADP+ <=> Glycerone phosphate + NADPH + H+ (R00844, EC 1.1.1.94). Catalysed by glycerol-3-phosphate dehydrogenase (NAD(P)+): BPP43_01345.
- sn-Glycerol 3-phosphate <=> Glycerol. ATP + Glycerol <=> ADP + sn-Glycerol 3-phosphate (R00847, EC 2.7.1.30). Catalysed by glycerol kinase: BPP43_11120.
- sn-Glycerol 3-phosphate <=> Glycerone phosphate. sn-Glycerol 3-phosphate + FAD <=> Glycerone phosphate + FADH2 (R00848, EC 1.1.5.3). Catalysed by glycerol-3-phosphate dehydrogenase: BPP43_06735, BPP43_11115.
- sn-Glycerol 3-phosphate <=> 1-Acyl-sn-glycerol 3-phosphate. Acyl phosphate + sn-Glycerol 3-phosphate <=> 1-Acyl-sn-glycerol 3-phosphate + Orthophosphate (R12241, EC 2.3.1.275). Catalysed by acyl phosphate:glycerol-3-phosphate acyltransferase: BPP43_05435.
- 1,2-Diacyl-sn-glycerol <=> 3-D-Glucosyl-1,2-diacylglycerol. UDP-glucose + 1,2-Diacyl-sn-glycerol <=> UDP + 3-D-Glucosyl-1,2-diacylglycerol (R02689, EC 2.4.1.315). Catalysed by processive 1,2-diacylglycerol beta-glucosyltransferase: BPP43_10380.
- 3-D-Glucosyl-1,2-diacylglycerol <=> Diglucosyldiacylglycerol. 3-D-Glucosyl-1,2-diacylglycerol + UDP-glucose <=> Diglucosyldiacylglycerol + UDP (R04377, EC 2.4.1.315). Catalysed by processive 1,2-diacylglycerol beta-glucosyltransferase: BPP43_10380.
- N-Acetyl-D-glucosamine 6-phosphate <=> D-Glucosamine 6-phosphate. N-Acetyl-D-glucosamine 6-phosphate + H2O <=> D-Glucosamine 6-phosphate + Acetate (R02059, EC 3.5.1.25). Catalysed by N-acetylglucosamine-6-phosphate deacetylase: BPP43_02620.
- Ethylene glycol <=> Glycolaldehyde. Ethylene glycol + NAD+ <=> Glycolaldehyde + NADH + H+ (R01781, EC 1.1.1.77). Catalysed by lactaldehyde reductase: BPP43_02400.
- Lactosylceramide <=> Globotriaosylceramide. H2O + Globotriaosylceramide <=> D-Galactose + Lactosylceramide (R05961, EC 3.2.1.22). Catalysed by alpha-galactosidase: BPP43_01660.
- CDP-diacylglycerol + Phosphatidylglycerol <=> Cardiolipin. Phosphatidylglycerol + CDP-diacylglycerol <=> Cardiolipin + CMP (R02030, EC 2.7.8.41). Catalysed by cardiolipin synthase (CMP-forming): BPP43_01285.
- D-Glucose 6-phosphate <=> D-Glucose. ATP + D-Glucose <=> ADP + D-Glucose 6-phosphate (R00299, EC 2.7.1.2). Catalysed by glucokinase: BPP43_06465.
- D-Glucose 6-phosphate <=> D-Fructose 6-phosphate (R00771, EC 5.3.1.9). Catalysed by glucose-6-phosphate isomerase: BPP43_05205.
- Lactosylceramide <=> Glucosylceramide. Lactosylceramide + H2O <=> Glucosylceramide + D-Galactose (R03355, EC 3.2.1.23). Catalysed by beta-galactosidase: BPP43_01970.
- Glutathione <=> Cys-Gly. Glutathione + H2O <=> Cys-Gly + L-Glutamate (R00494, EC 3.4.19.13). Catalysed by gamma-glutamyltranspeptidase / glutathione hydrolase: BPP43_01735.
- Cys-Gly <=> Glycine + L-Cysteine. Cys-Gly + H2O <=> L-Cysteine + Glycine (R00899, EC 3.4.11.1, 3.4.13.-). Catalysed by leucyl aminopeptidase: BPP43_09465; dipeptidase D: BPP43_07180.
- Glutathione <=> (5-L-Glutamyl)-L-amino acid. Glutathione + L-Amino acid <=> Cys-Gly + (5-L-Glutamyl)-L-amino acid (R01262, EC 2.3.2.2). Catalysed by gamma-glutamyltranspeptidase / glutathione hydrolase: BPP43_01735.
- R-S-Glutathione <=> R-S-Cysteinylglycine. R-S-Glutathione + H2O <=> R-S-Cysteinylglycine + L-Glutamate (R03916, EC 2.3.2.2). Catalysed by gamma-glutamyltranspeptidase / glutathione hydrolase: BPP43_01735.
- R-S-Cysteinylglycine <=> S-Substituted L-cysteine. R-S-Cysteinylglycine + H2O <=> S-Substituted L-cysteine + Glycine (R04951, EC 3.4.11.1, 3.4.13.-). Catalysed by leucyl aminopeptidase: BPP43_09465; dipeptidase D: BPP43_07180.
- L-Fucose <=> L-Fuculose (R03163, EC 5.3.1.25, 5.3.1.3). Catalysed by L-fucose/D-arabinose isomerase: fucI (BPP43_02430).
- L-Fuculose 1-phosphate <=> Glycerone phosphate. L-Fuculose 1-phosphate <=> Glycerone phosphate + (S)-Lactaldehyde (R02262, EC 4.1.2.17). Catalysed by L-fuculose-phosphate aldolase: BPP43_02405.
- 4-Hydroxy-2-oxoglutarate <=> Glyoxylate. 4-Hydroxy-2-oxoglutarate <=> Pyruvate + Glyoxylate (R00470, EC 4.1.3.42). Catalysed by 2-dehydro-3-deoxyphosphogluconate aldolase / (4S)-4-hydroxy-2-oxoglutarate aldolase: BPP43_00620.
- ITP <=> IMP. ITP + H2O <=> IMP + Diphosphate (R00720, EC 3.6.1.66). Catalysed by XTP/dITP diphosphohydrolase: BPP43_03150; nucleoside triphosphate diphosphatase: BPP43_00630.
- Ethanol <=> Acetaldehyde. Ethanol + NADP+ <=> Acetaldehyde + NADPH + H+ (R00746, EC 1.1.1.2). Catalysed by alcohol dehydrogenase (NADP+): BPP43_00595, BPP43_11400.
- Ethanol <=> Acetaldehyde. Ethanol + NAD+ <=> Acetaldehyde + NADH + H+ (R00754, EC 1.1.1.1). Catalysed by alcohol dehydrogenase: BPP43_11205; acetaldehyde dehydrogenase / alcohol dehydrogenase: BPP43_06865.
- Maltose 6'-phosphate <=> D-Glucose 6-phosphate. H2O + Maltose 6'-phosphate <=> D-Glucose + D-Glucose 6-phosphate (R00838, EC 3.2.1.122). Catalysed by maltose-6'-phosphate glucosidase: BPP43_01795.
- D-Sorbitol <=> D-Fructose. D-Sorbitol + NAD+ <=> D-Fructose + NADH + H+ (R00875, EC 1.1.1.14). Catalysed by L-iditol 2-dehydrogenase: BPP43_00550, BPP43_03220.
- Dolichyl phosphate D-mannose <=> GDP-mannose + Dolichyl phosphate. GDP-mannose + Dolichyl phosphate <=> GDP + Dolichyl phosphate D-mannose (R01009, EC 2.4.1.83). Catalysed by dolichol-phosphate mannosyltransferase: BPP43_03750, BPP43_07595.
- D-Ribose <=> D-Ribose 5-phosphate. ATP + D-Ribose <=> ADP + D-Ribose 5-phosphate (R01051, EC 2.7.1.15). Catalysed by ribokinase: BPP43_07365.
- Butanal <=> Butanoyl-CoA. Butanal + CoA + NAD+ <=> Butanoyl-CoA + NADH + H+ (R01172, EC 1.2.1.10). Catalysed by acetaldehyde dehydrogenase / alcohol dehydrogenase: BPP43_06865.
- O-Acetyl-L-homoserine <=> L-Homocysteine. O-Acetyl-L-homoserine + Hydrogen sulfide <=> L-Homocysteine + Acetate (R01287, EC 2.5.1.49). Catalysed by O-acetylhomoserine (thiol)-lyase: BPP43_06510.
- Deoxycytidine <=> dCMP. dCMP + H2O <=> Deoxycytidine + Orthophosphate (R01664, EC 3.1.3.5). Catalysed by 5'-nucleotidase: BPP43_04060; 5'-nucleotidase / UDP-sugar diphosphatase: BPP43_00175.
- (R)-S-Lactoylglutathione <=> (R)-Lactate. (R)-S-Lactoylglutathione + H2O <=> Glutathione + (R)-Lactate (R01736, EC 3.1.2.6). Catalysed by hydroxyacylglutathione hydrolase: BPP43_06890.
- O-Acetyl-L-homoserine <=> L-Homoserine. Acetyl-CoA + L-Homoserine <=> CoA + O-Acetyl-L-homoserine (R01776, EC 2.3.1.31). Catalysed by homoserine O-acetyltransferase/O-succinyltransferase: BPP43_06505.
- O-Acetyl-L-homoserine <=> L-Homocysteine. O-Acetyl-L-homoserine + Thiosulfate + Thioredoxin + H+ <=> L-Homocysteine + Sulfite + Thioredoxin disulfide + Acetate (R02026). Catalysed by O-acetylhomoserine (thiol)-lyase: BPP43_06510.
- Imidazole-4-acetaldehyde <=> Imidazole-4-acetate. Imidazole-4-acetaldehyde + NAD+ + H2O <=> Imidazole-4-acetate + NADH + H+ (R04065, EC 1.2.1.3). Catalysed by aldehyde dehydrogenase (NAD+): BPP43_04050.
- Propane-1,2-diol <=> (S)-Lactaldehyde. Propane-1,2-diol + NAD+ <=> (S)-Lactaldehyde + NADH + H+ (R02257, EC 1.1.1.77). Catalysed by lactaldehyde reductase: BPP43_02400.
- Nicotinamide-beta-riboside <=> Nicotinamide. Nicotinamide-beta-riboside + Orthophosphate <=> Nicotinamide + alpha-D-Ribose 1-phosphate (R02294, EC 2.4.2.1). Catalysed by purine-nucleoside phosphorylase: BPP43_04055.
- Nicotinamide-beta-riboside <=> Nicotinamide D-ribonucleotide. Nicotinamide D-ribonucleotide + H2O <=> Nicotinamide-beta-riboside + Orthophosphate (R02323, EC 3.1.3.5). Catalysed by 5'-nucleotidase: BPP43_04060; 5'-nucleotidase / UDP-sugar diphosphatase: BPP43_00175.
- Nicotinamide D-ribonucleotide <=> NAD+. NAD+ + H2O <=> AMP + Nicotinamide D-ribonucleotide (R00103, EC 3.6.1.9). Catalysed by nucleoside triphosphate diphosphatase: BPP43_00630.
- Nicotinamide D-ribonucleotide <=> NAD+. ATP + Nicotinamide D-ribonucleotide <=> Diphosphate + NAD+ (R00137, EC 2.7.7.1, 2.7.7.18). Catalysed by nicotinate-nucleotide adenylyltransferase: BPP43_02540; HTH-type transcriptional regulator, transcriptional repressor of NAD biosynthesis genes: BPP43_09385.
- Nicotinamide D-ribonucleotide <=> Nicotinate D-ribonucleotide. Nicotinamide D-ribonucleotide + H2O <=> Nicotinate D-ribonucleotide + Ammonia (R02322, EC 3.5.1.42). Catalysed by nicotinamide-nucleotide amidase: BPP43_04750.
- Nicotinamide-beta-riboside <=> Nicotinamide D-ribonucleotide. ATP + Nicotinamide-beta-riboside <=> ADP + Nicotinamide D-ribonucleotide (R02324, EC 2.7.1.22). Catalysed by HTH-type transcriptional regulator, transcriptional repressor of NAD biosynthesis genes: BPP43_09385.
- L-Rhamnulose <=> L-Rhamnulose 1-phosphate. ATP + L-Rhamnulose <=> ADP + L-Rhamnulose 1-phosphate (R03014, EC 2.7.1.5). Catalysed by rhamnulokinase: BPP43_02410.
- Deoxyuridine <=> dUMP. ATP + Deoxyuridine <=> ADP + dUMP (R02099, EC 2.7.1.21). Catalysed by thymidine kinase: BPP43_07285.
- Deoxyuridine <=> dUMP. dUMP + H2O <=> Deoxyuridine + Orthophosphate (R02102, EC 3.1.3.5). Catalysed by 5'-nucleotidase: BPP43_04060; 5'-nucleotidase / UDP-sugar diphosphatase: BPP43_00175.
- Deoxyuridine <=> Uracil. Deoxyuridine + Orthophosphate <=> Uracil + 2-Deoxy-D-ribose 1-phosphate (R02484, EC 2.4.2.3, 2.4.2.1). Catalysed by uridine phosphorylase: BPP43_06150, BPP43_06155; purine-nucleoside phosphorylase: BPP43_04055.
- (R)-S-Lactoylglutathione <=> Methylglyoxal. (R)-S-Lactoylglutathione <=> Glutathione + Methylglyoxal (R02530, EC 4.4.1.5). Catalysed by lactoylglutathione lyase: BPP43_07810.
- beta-D-Fructose 6-phosphate <=> alpha-D-Glucose 6-phosphate. alpha-D-Glucose 6-phosphate <=> beta-D-Fructose 6-phosphate (R02740, EC 5.3.1.9). Catalysed by glucose-6-phosphate isomerase: BPP43_05205.
- 2-Deoxy-D-ribose 1-phosphate <=> 2-Deoxy-D-ribose 5-phosphate (R02749, EC 5.4.2.7). Catalysed by phosphopentomutase: BPP43_06685.
- 2-Deoxy-D-ribose 5-phosphate <=> D-Glyceraldehyde 3-phosphate. 2-Deoxy-D-ribose 5-phosphate <=> D-Glyceraldehyde 3-phosphate + Acetaldehyde (R01066, EC 4.1.2.4). Catalysed by deoxyribose-phosphate aldolase: BPP43_06160.
- 2-Deoxy-D-ribose 5-phosphate <=> Deoxyribose. 2-Deoxy-D-ribose 5-phosphate + ADP <=> Deoxyribose + ATP (R02750, EC 2.7.1.15). Catalysed by ribokinase: BPP43_07365.
- 3-Oxoacyl-[acyl-carrier protein] <=> (3R)-3-Hydroxyacyl-[acyl-carrier protein]. (3R)-3-Hydroxyacyl-[acyl-carrier protein] + NADP+ <=> 3-Oxoacyl-[acyl-carrier protein] + NADPH + H+ (R02767, EC 1.1.1.100). Catalysed by 3-oxoacyl-[acyl-carrier protein] reductase: BPP43_00340, fabG.
- (3R)-3-Hydroxyacyl-[acyl-carrier protein] <=> trans-2,3-Dehydroacyl-[acyl-carrier protein]. (3R)-3-Hydroxyacyl-[acyl-carrier protein] <=> trans-2,3-Dehydroacyl-[acyl-carrier protein] + H2O (R10208, EC 4.2.1.59). Catalysed by 3-hydroxyacyl-[acyl-carrier-protein] dehydratase: BPP43_11270.
- UDP-N-acetylmuramoyl-L-alanine <=> UDP-N-acetylmuramoyl-L-alanyl-D-glutamate. ATP + UDP-N-acetylmuramoyl-L-alanine + D-Glutamate <=> ADP + Orthophosphate + UDP-N-acetylmuramoyl-L-alanyl-D-glutamate (R02783, EC 6.3.2.9). Catalysed by UDP-N-acetylmuramoylalanine--D-glutamate ligase: BPP43_03085.
- UDP-N-acetylmuramoyl-L-alanyl-gamma-D-glutamyl-L-lysine <=> UDPMurNAc(oyl-L-Ala-D-gamma-Glu-L-Lys-D-Ala-D-Ala). ATP + UDP-N-acetylmuramoyl-L-alanyl-gamma-D-glutamyl-L-lysine + D-Alanyl-D-alanine <=> ADP + Orthophosphate + UDPMurNAc(oyl-L-Ala-D-gamma-Glu-L-Lys-D-Ala-D-Ala) (R04573, EC 6.3.2.10). Catalysed by UDP-N-acetylmuramoyl-tripeptide--D-alanyl-D-alanine ligase: BPP43_03460.
- UDPMurNAc(oyl-L-Ala-D-gamma-Glu-L-Lys-D-Ala-D-Ala) <=> MurAc(oyl-L-Ala-D-gamma-Glu-L-Lys-D-Ala-D-Ala)-diphospho-undecaprenol. UDPMurNAc(oyl-L-Ala-D-gamma-Glu-L-Lys-D-Ala-D-Ala) + di-trans,poly-cis-Undecaprenyl phosphate <=> UMP + MurAc(oyl-L-Ala-D-gamma-Glu-L-Lys-D-Ala-D-Ala)-diphospho-undecaprenol (R05629, EC 2.7.8.13). Catalysed by phospho-N-acetylmuramoyl-pentapeptide-transferase: BPP43_05395.
- MurAc(oyl-L-Ala-D-gamma-Glu-L-Lys-D-Ala-D-Ala)-diphospho-undecaprenol <=> Undecaprenyl-diphospho-N-acetylmuramoyl-(N-acetylglucosamine)-L-alanyl-gamma-D-glutamyl-L-lysyl-D-alanyl-D-alanine. MurAc(oyl-L-Ala-D-gamma-Glu-L-Lys-D-Ala-D-Ala)-diphospho-undecaprenol + UDP-N-acetyl-alpha-D-glucosamine <=> Undecaprenyl-diphospho-N-acetylmuramoyl-(N-acetylglucosamine)-L-alanyl-gamma-D-glutamyl-L-lysyl-D-alanyl-D-alanine + UDP (R05662, EC 2.4.1.227). Catalysed by UDP-N-acetylglucosamine--N-acetylmuramyl-(pentapeptide) pyrophosphoryl-undecaprenol N-acetylglucosamine transferase: BPP43_03295.
- XTP <=> Xanthosine 5'-phosphate. XTP + H2O <=> Xanthosine 5'-phosphate + Diphosphate (R02720, EC 3.6.1.66). Catalysed by XTP/dITP diphosphohydrolase: BPP43_03150.
- Pantetheine <=> Pantetheine 4'-phosphate. ATP + Pantetheine <=> ADP + Pantetheine 4'-phosphate (R02971, EC 2.7.1.33). Catalysed by type III pantothenate kinase: BPP43_11090.
- 3-Mercaptolactate <=> Mercaptopyruvate. 3-Mercaptolactate + NAD+ <=> Mercaptopyruvate + NADH + H+ (R03104, EC 1.1.1.27). Catalysed by L-lactate dehydrogenase: BPP43_03610.
- UDP-N-acetylmuramoyl-L-alanine <=> UDP-N-acetylmuramate. ATP + UDP-N-acetylmuramate + L-Alanine <=> ADP + Orthophosphate + UDP-N-acetylmuramoyl-L-alanine (R03193, EC 6.3.2.8). Catalysed by UDP-N-acetylmuramate--alanine ligase: BPP43_04385.
- 4-Trimethylammoniobutanal <=> 4-Trimethylammoniobutanoate. 4-Trimethylammoniobutanal + NAD+ + H2O <=> 4-Trimethylammoniobutanoate + NADH + H+ (R03283, EC 1.2.1.3). Catalysed by aldehyde dehydrogenase (NAD+): BPP43_04050.
- 2-Carboxy-2,5-dihydro-5-oxofuran-2-acetate <=> 2-Oxo-2,3-dihydrofuran-5-acetate. 2-Carboxy-2,5-dihydro-5-oxofuran-2-acetate <=> 2-Oxo-2,3-dihydrofuran-5-acetate + CO2 (R03470, EC 4.1.1.44). Catalysed by 4-carboxymuconolactone decarboxylase: BPP43_12125.
- Carbamate <=> Carbamoyl phosphate. ATP + Carbamate <=> ADP + Carbamoyl phosphate (R01395, EC 2.7.2.2, 6.3.5.5). Catalysed by carbamate kinase: BPP43_11550; carbamoyl-phosphate synthase small subunit: BPP43_01765.
- D-Allose 6-phosphate <=> D-Allulose 6-phosphate (R09030, EC 5.3.1.6). Catalysed by ribose 5-phosphate isomerase B: BPP43_02180.
- Hydrogen selenide <=> Selenophosphoric acid. ATP + Hydrogen selenide + H2O <=> AMP + Selenophosphoric acid + Orthophosphate (R03595, EC 2.7.9.3). Catalysed by selenide, water dikinase: BPP43_08555.
- Selenophosphoric acid <=> L-Selenocysteinyl-tRNA(Sec). L-Seryl-tRNA(Sec) + Selenophosphoric acid <=> L-Selenocysteinyl-tRNA(Sec) + Orthophosphate (R08219, EC 2.9.1.1). Catalysed by L-seryl-tRNA(Ser) seleniumtransferase: BPP43_01425.
- Glutaminyl-tRNA <=> L-Glutamyl-tRNA(Gln). Glutaminyl-tRNA + L-Glutamate + Orthophosphate + ADP <=> L-Glutamyl-tRNA(Gln) + L-Glutamine + ATP + H2O (R03905, EC 6.3.5.7). Catalysed by aspartyl-tRNA(Asn)/glutamyl-tRNA(Gln) amidotransferase subunit A: BPP43_09355; aspartyl-tRNA(Asn)/glutamyl-tRNA(Gln) amidotransferase subunit B: BPP43_06335; aspartyl-tRNA(Asn)/glutamyl-tRNA(Gln) amidotransferase subunit C: BPP43_05695.
- L-Glutamyl-tRNA(Gln) <=> L-Glutamate. ATP + L-Glutamate + tRNA(Gln) <=> AMP + Diphosphate + L-Glutamyl-tRNA(Gln) (R03651, EC 6.1.1.24). Catalysed by nondiscriminating glutamyl-tRNA synthetase: BPP43_01465.
- alpha-D-Galactosyl-(1->4)-beta-D-galactosyl-(1->4)-beta-D-glucosyl-(1<->1)-ceramide <=> Lactosylceramide. alpha-D-Galactosyl-(1->4)-beta-D-galactosyl-(1->4)-beta-D-glucosyl-(1<->1)-ceramide + H2O <=> D-Galactose + Lactosylceramide (R03618, EC 3.2.1.22). Catalysed by alpha-galactosidase: BPP43_01660.
- 2-Methylbut-2-enoyl-CoA <=> (S)-2-Methylbutanoyl-CoA. (S)-2-Methylbutanoyl-CoA + Acceptor <=> 2-Methylbut-2-enoyl-CoA + Reduced acceptor (R03172, EC 1.3.8.1). Catalysed by butyryl-CoA dehydrogenase: BPP43_09860.
- GM3 <=> Lactosylceramide. Lactosylceramide + N-Acetylneuraminate <=> GM3 + H2O (R03491, EC 3.2.1.18). Catalysed by sialidase-1: BPP43_05040, BPP43_10460.
- 5-Hydroxyindoleacetaldehyde <=> 5-Hydroxyindoleacetate. 5-Hydroxyindoleacetaldehyde + NAD+ + H2O <=> 5-Hydroxyindoleacetate + H+ + NADH (R04903, EC 1.2.1.3). Catalysed by aldehyde dehydrogenase (NAD+): BPP43_04050.
- L-Selenocystathionine <=> Selenohomocysteine. L-Selenocystathionine + H2O <=> Selenohomocysteine + Ammonia + Pyruvate (R04941, EC 4.4.1.13). Catalysed by cysteine-S-conjugate beta-lyase: BPP43_00825.
- Selenohomocysteine <=> L-Selenomethionine. Selenohomocysteine + 5-Methyltetrahydropteroyltri-L-glutamate <=> L-Selenomethionine + Tetrahydropteroyltri-L-glutamate (R09365, EC 2.1.1.13). Catalysed by 5-methyltetrahydrofolate--homocysteine methyltransferase: BPP43_01130, BPP43_01135.
- L-Selenomethionine <=> Selenomethionyl-tRNA(Met). ATP + L-Selenomethionine + tRNA(Met) <=> AMP + Diphosphate + Selenomethionyl-tRNA(Met) (R04773, EC 6.1.1.10). Catalysed by methionyl-tRNA synthetase: BPP43_10405.
- trans-3-Chloroacrylic acid <=> trans-3-Chloroallyl aldehyde. trans-3-Chloroallyl aldehyde + H2O <=> trans-3-Chloroacrylic acid + 2 H+ (R05237, EC 1.2.1.3). Catalysed by aldehyde dehydrogenase (NAD+): BPP43_04050.
- trans-3-Chloroallyl aldehyde <=> trans-3-Chloro-2-propene-1-ol. trans-3-Chloro-2-propene-1-ol + NAD+ <=> trans-3-Chloroallyl aldehyde + NADH + H+ (R05233, EC 1.1.1.1). Catalysed by alcohol dehydrogenase: BPP43_11205; acetaldehyde dehydrogenase / alcohol dehydrogenase: BPP43_06865.
- cis-3-Chloroacrylic acid <=> cis-3-Chloroallyl aldehyde. cis-3-Chloroallyl aldehyde + H2O <=> cis-3-Chloroacrylic acid + 2 H+ (R05238, EC 1.2.1.3). Catalysed by aldehyde dehydrogenase (NAD+): BPP43_04050.
- cis-3-Chloroallyl aldehyde <=> cis-3-Chloro-2-propene-1-ol. cis-3-Chloro-2-propene-1-ol + NAD+ <=> cis-3-Chloroallyl aldehyde + NADH + H+ (R05234, EC 1.1.1.1). Catalysed by alcohol dehydrogenase: BPP43_11205; acetaldehyde dehydrogenase / alcohol dehydrogenase: BPP43_06865.
- Chloroacetic acid <=> Chloroacetaldehyde. Chloroacetaldehyde + NAD+ + H2O <=> Chloroacetic acid + NADH + H+ (R05286, EC 1.2.1.3). Catalysed by aldehyde dehydrogenase (NAD+): BPP43_04050.
- L-Allothreonine <=> Glycine. L-Allothreonine <=> Glycine + Acetaldehyde (R06171, EC 4.1.2.48). Catalysed by threonine aldolase: BPP43_07435.
- Propan-2-ol <=> Acetone. Acetone + NADPH + H+ <=> Propan-2-ol + NADP+ (R01550, EC 1.1.1.80). Catalysed by isopropanol dehydrogenase (NADP+): BPP43_08500.
- Propan-2-ol <=> Acetone. Propan-2-ol + NAD+ <=> Acetone + NADH + H+ (R10703, EC 1.1.1.-). Catalysed by alcohol dehydrogenase: BPP43_04980.
- H. pylori KDO2-lipid IVA <=> Stearoyl-KDO2-lipid IVA. Octadecanoyl-[acyl-carrier protein] + H. pylori KDO2-lipid IVA <=> Stearoyl-KDO2-lipid IVA + Acyl-carrier protein (R12193, EC 2.3.1.-). Catalysed by Kdo2-lipid IVA lauroyltransferase/acyltransferase: BPP43_10975.
- Kaempferol <=> Dihydrokaempferol (R13068). Catalysed by flavone/flavonol reductase: BPP43_12180.
- Acyl-[acyl-carrier protein] + Malonyl-[acyl-carrier protein] <=> 3-Oxoacyl-[acyl-carrier protein] + CO2 + Acyl-carrier protein (R02768, EC 2.3.1.179). Catalysed by 3-oxoacyl-[acyl-carrier-protein] synthase II: BPP43_00350.

## Other genes on the map
- BPP43_00140: F0F1-ATP synthase subunit alpha [K02111; EC 7.1.2.2, 7.2.2.1]
- BPP43_00525: F0F1 ATP synthase subunit beta [K02112; EC 7.1.2.2, 7.2.2.1]
- BPP43_09885: V-type ATP synthase subunit A [K02117; EC 7.1.2.2, 7.2.2.1]
- BPP43_09875: V-type ATP synthase subunit E [K02121]
- BPP43_02435: transport protein [K02431; EC 5.1.3.29]
- BPP43_02615: putative glucosamine 6 phosphate isomerase [K02564; EC 3.5.99.6]
- BPP43_07645: glucosamine-6-phosphate deaminase [K02564; EC 3.5.99.6]
- BPP43_00645: putative ADP-heptose:LPS heptosyltransferase II [K02843; EC 2.4.99.24]
- BPP43_02505: lipopolysaccharide heptosyltransferase II [K02843; EC 2.4.99.24]
- BPP43_11830: ADP-heptose-LPS-heptosyltransferase II [K02843; EC 2.4.99.24]
- BPP43_04455: putative penicillin-binding protein 3 [K03587; EC 3.4.16.4]
- BPP43_01240: putative penicillin-binding protein 1A [K05366; EC 2.4.99.28, 3.4.16.4]
- BPP43_05160: 1C family penicillin-binding protein [K05367; EC 2.4.99.28]
- BPP43_06450: peptidoglycan synthesis penicillin-binding protein 2 [K05515; EC 3.4.16.4]

## Modules complete in this genome
- Cysteine biosynthesis, serine => cysteine (M00021)
- Ornithine biosynthesis, glutamate => ornithine (M00028)
- beta-Oxidation, acyl-CoA synthesis (M00086)
- CMP-KDO biosynthesis, ribulose-5P => CMP-KDO (M00063)
- ADP-LDmanHep biosynthesis, sedoheptulose-7P => ADP-LDmanHep (M00064)
- C1-unit interconversion, prokaryotes (M00140)
- Citrate cycle, first carbon oxidation, oxaloacetate => 2-oxoglutarate (M00010)
- Glycolysis, core module involving three-carbon compounds (M00002)
- Gluconeogenesis, oxaloacetate => fructose-6P (M00003)
- PRPP biosynthesis, ribose-5P => PRPP (M00005)
- Glycolysis (Embden-Meyerhof pathway), glucose => pyruvate (M00001)
- Pentose phosphate pathway, non-oxidative phase, fructose-6P => ribose-5P (M00007)
- Proline biosynthesis, glutamate => proline (M00015)
- Threonine biosynthesis, aspartate => homoserine => threonine (M00018)
- Coenzyme A biosynthesis, pantothenate => CoA (M00120)
- Galactose degradation, Leloir pathway, galactose => alpha-D-glucose-1P (M00632)
- UDP-Gal biosynthesis, Gal => UDP-Gal (M00554)
- Leucine biosynthesis, 2-oxoisovalerate => 2-oxoisocaproate (M00432)
- Fatty acid biosynthesis, elongation (M00083)
- Glycogen biosynthesis, glucose-1P => glycogen/starch (M00854)
- Thiamine salvage pathway, HMP/HET => TMP (M00899)
- GDP-L-Fuc biosynthesis, GDP-Man => GDP-L-Fuc (M01016)
- GDP-D-Rha4N biosynthesis, Fru-6P => GDP-D-Rha4N (M01006)
- GDP-Man biosynthesis, Fru-6P => GDP-Man (M01000)

## Related pathways
- Glycolysis / Gluconeogenesis; Citrate cycle (TCA cycle); Pentose phosphate pathway; Pentose and glucuronate interconversions; Fructose and mannose metabolism; Galactose metabolism; Ascorbate and aldarate metabolism; Fatty acid biosynthesis; Fatty acid degradation; Steroid biosynthesis; Oxidative phosphorylation; Arginine biosynthesis; Purine metabolism; Pyrimidine metabolism; Alanine, aspartate and glutamate metabolism; Glycine, serine and threonine metabolism; Monobactam biosynthesis; Cysteine and methionine metabolism; Valine, leucine and isoleucine degradation; Valine, leucine and isoleucine biosynthesis; Lysine biosynthesis; Lysine degradation; Arginine and proline metabolism; Carbapenem biosynthesis; Histidine metabolism; Tyrosine metabolism; Phenylalanine metabolism; Benzoate degradation; Tryptophan metabolism; Phenylalanine, tyrosine and tryptophan biosynthesis; Novobiocin biosynthesis; beta-Alanine metabolism; Taurine and hypotaurine metabolism; Selenocompound metabolism; Cyanoamino acid metabolism; D-Amino acid metabolism; Glutathione metabolism; Starch and sucrose metabolism; Other glycan degradation; Amino sugar and nucleotide sugar metabolism; Streptomycin biosynthesis; Polyketide sugar unit biosynthesis; Acarbose and validamycin biosynthesis; Lipopolysaccharide biosynthesis; O-Antigen nucleotide sugar biosynthesis; Exopolysaccharide biosynthesis; Peptidoglycan biosynthesis; Teichoic acid biosynthesis; Glycerolipid metabolism; Inositol phosphate metabolism; Glycerophospholipid metabolism; Sphingolipid metabolism; Pyruvate metabolism; Chloroalkane and chloroalkene degradation; Naphthalene degradation; Glyoxylate and dicarboxylate metabolism; Propanoate metabolism; Butanoate metabolism; C5-Branched dibasic acid metabolism; One carbon pool by folate; Methane metabolism; Thiamine metabolism; Riboflavin metabolism; Vitamin B6 metabolism; Nicotinate and nicotinamide metabolism; Pantothenate and CoA biosynthesis; Biotin metabolism; Folate biosynthesis; Porphyrin metabolism; Terpenoid backbone biosynthesis; Sesquiterpenoid and triterpenoid biosynthesis; Nitrogen metabolism; Sulfur metabolism; Degradation of flavonoids; Biosynthesis of vancomycin group antibiotics
